S-adenosyl-L-methionine cycle II in Serinicoccus marinus
Subsystem of Serinicoccus-marinus (paromita98/RECONSTRUCTION-OF-GENOME-SCALE-METABOLIC-MODEL), a genome-scale metabolic model of Serinicoccus marinus. It holds 4 reactions and 2 genes.

1. 5-Methyltetrahydropteroyltri-L-glutamate:L-homocysteine S-methyltransferase, EC 2.1.1.14
   Homocysteine + 5-Methyltetrahydropteroyltri-L-glutamate => L-Methionine + Tetrahydropteroyltri-L-glutamate  (cytosol)

2. ATP:L-methionine S-adenosyltransferase, EC 2.5.1.6, 2.4.2.13
   H2O + ATP + L-Methionine => PPi + Phosphate + H+ + S-Adenosyl-L-methionine  (cytosol)
   Genes: NZ_CP043808_1_1842706_1841501

3. 5-methyltetrahydropteroyltri-L-glutamate:L-selenohomocysteine Se-methyltransferase, EC 2.1.1.13
   5-Methyltetrahydropteroyltri-L-glutamate + Selenohomocysteine <=> Tetrahydropteroyltri-L-glutamate + Selenomethionine  (cytosol)
   Genes: NZ_CP043808_1_2792669_2796247

4. ATP:L-selenomethione S-adenosyltransferase, EC 2.5.1.6, 2.4.2.13
   H2O + ATP + Selenomethionine => PPi + Phosphate + H+ + Se-Adenosylselenomethionine  (cytosol)
   Genes: NZ_CP043808_1_1842706_1841501

Genes: NZ_CP043808_1_1842706_1841501, NZ_CP043808_1_2792669_2796247